AGORA2 Bacillus pumilus TUAT1: Glycerophospholipid metabolism (part 1 of 2)
Organism: Bacillus pumilus TUAT1
158 reactions and 23 genes.

reaction | equation | compartment | EC | gene rule | PMID
anteisoheptadecanoyl-UDP-glucosyltransferase (monoglucosyl) | 1,2-Dianteisoheptadecanoyl-sn-glycerol + UDPglucose <-> H+ + Monoglucosyl-1,2 dianteisoheptadecanoylglycerol + UDP | cytosol | - | Bacillus_pumilus_TUAT1__.RAST.CDS.1996 | -
anteisoheptadecanoyl-UDP-glucosyltransferase (diglucosyl) | Monoglucosyl-1,2 dianteisoheptadecanoylglycerol + UDPglucose <-> Diglucosyl-1,2 dianteisoheptadecanoylglycerol + H+ + UDP | cytosol | - | Bacillus_pumilus_TUAT1__.RAST.CDS.1996 | -
14-methyl-hexa-decanoyl-ACP[acyl-carrier-protein] transferase | 14-methyl-hexa-decanoyl-ACP + CoA <-> acyl carrier protein + fa12coa,Anteiso-C17:0 CoA Anteisoheptadecanoyl-CoA | cytosol | 2.3.1.180 | Bacillus_pumilus_TUAT1__.RAST.CDS.1551 | -
2-methylbutanoyl-CoA[acyl-carrier-protein] transferase | 2-methylbutanoyl-CoA(4-) + acyl carrier protein <-> 2-methylbutanoyl-ACP,2-methylbutyryl-ACP + CoA | cytosol | 2.3.1.180 | Bacillus_pumilus_TUAT1__.RAST.CDS.1551 | -
12-methyl-tetra-decanoyl-ACP[acyl-carrier-protein] transferase | 12-methyl-tetra-decanoyl-ACP + CoA <-> acyl carrier protein + fa4coa,Anteiso-C15:0 CoA Anteisopentadecanoyl-CoA | cytosol | 2.3.1.180 | Bacillus_pumilus_TUAT1__.RAST.CDS.1551 | -
2-methylpropionyl-CoA[acyl-carrier-protein] transferase | acyl carrier protein + isobutyryl-CoA(4-) <-> 2-methylpropionyl-ACP,isobutyryl-ACP + CoA | cytosol | 2.3.1.180 | Bacillus_pumilus_TUAT1__.RAST.CDS.1551 | -
14-methyl-pentadecanoyl-ACP[acyl-carrier-protein] transferase | 14-methyl-pentadecanoyl-ACP + CoA <-> acyl carrier protein + fa6coa,Iso-C16:0 CoA Isohexadecanoyl-CoA | cytosol | 2.3.1.180 | Bacillus_pumilus_TUAT1__.RAST.CDS.1551 | -
15-methyl-hexa-decanoyl-ACP[acyl-carrier-protein] transferase | 15-methyl-hexa-decanoyl-ACP + CoA <-> acyl carrier protein + fa11coa, Iso-C17:0 CoA Isoheptadecanoyl-CoA | cytosol | 2.3.1.180 | Bacillus_pumilus_TUAT1__.RAST.CDS.1551 | -
13-methyl-tetra-decanoyl-ACP[acyl-carrier-protein] transferase | 13-methyl-tetra-decanoyl-ACP + CoA <-> acyl carrier protein + fa3coa,Iso-C15:0 CoA Isopentadecanoyl-CoA | cytosol | 2.3.1.180 | Bacillus_pumilus_TUAT1__.RAST.CDS.1551 | -
12-methyl-tridecanoyl-ACP[acyl-carrier-protein] transferase | 12-methyl-tridecanoyl-ACP + CoA <-> acyl carrier protein + fa1coa,Iso-C14:0 CoA Isotetradecanoyl-CoA | cytosol | 2.3.1.180 | Bacillus_pumilus_TUAT1__.RAST.CDS.1551 | -
3-methylbutanoyl-CoA[acyl-carrier-protein] transferase | acyl carrier protein + Isovaleryl-CoA <-> 3-methylbutanoyl-ACP,isovaleryl-ACP + CoA | cytosol | 2.3.1.180 | Bacillus_pumilus_TUAT1__.RAST.CDS.1551 | -
hexadecanoyl-ACP[acyl-carrier-protein] transferase | CoA + Palmitoyl-ACP (n-C16:0ACP) <-> acyl carrier protein + Palmitoyl-CoA (n-C16:0CoA) | cytosol | 2.3.1.180 | Bacillus_pumilus_TUAT1__.RAST.CDS.1551 | -
stearyl-ACP[acyl-carrier-protein] transferase | CoA + Octadecanoyl-ACP (n-C18:0ACP) <-> acyl carrier protein + Stearoyl-CoA (n-C18:0CoA) | cytosol | 2.3.1.180 | Bacillus_pumilus_TUAT1__.RAST.CDS.1551 | -
tetradecanoyl-ACP[acyl-carrier-protein] transferase | CoA + Myristoyl-ACP (n-C14:0ACP) <-> acyl carrier protein + Tetradecanoyl-CoA (n-C14:0CoA) | cytosol | 2.3.1.180 | Bacillus_pumilus_TUAT1__.RAST.CDS.1551 | -
myristoyl-1-acylglycerol-3-phosphate O-acyltransferase | 1-tetradecanoyl-sn-glycerol 3-phosphate + Tetradecanoyl-CoA (n-C14:0CoA) -> CoA + 1,2-ditetradecanoyl-sn-glycerol 3-phosphate | cytosol | 2.3.1.51 | Bacillus_pumilus_TUAT1__.RAST.CDS.937 | -
CDP-diacylglycerol synthetase (n-C14:0) | CTP + H+ + 1,2-ditetradecanoyl-sn-glycerol 3-phosphate -> CDP-1,2-ditetradecanoylglycerol + Diphosphate | cytosol | 2.7.7.41 | Bacillus_pumilus_TUAT1__.RAST.CDS.1615 | -
Phosphatidylglycerol synthase (n-C14:0) | CDP-1,2-ditetradecanoylglycerol + Glycerol 3-phosphate -> CMP + H+ + Phosphatidylglycerophosphate (ditetradecanoyl, n-C14:0) | cytosol | 2.7.8.5 | Bacillus_pumilus_TUAT1__.RAST.CDS.1659 | -
stearoyl-1-acylglycerol-3-phosphate O-acyltransferase | 1-octadecanoyl-sn-glycerol 3-phosphate + Stearoyl-CoA (n-C18:0CoA) -> CoA + 1,2-dioctadecanoyl-sn-glycerol 3-phosphate | cytosol | 2.3.1.51 | Bacillus_pumilus_TUAT1__.RAST.CDS.937 | -
CDP-diacylglycerol synthetase (n-C18:0) | CTP + H+ + 1,2-dioctadecanoyl-sn-glycerol 3-phosphate -> CDP-1,2-dioctadecanoylglycerol + Diphosphate | cytosol | 2.7.7.41 | Bacillus_pumilus_TUAT1__.RAST.CDS.1615 | -
Phosphatidylglycerol synthase (n-C18:0) | CDP-1,2-dioctadecanoylglycerol + Glycerol 3-phosphate -> CMP + H+ + Phosphatidylglycerophosphate (dioctadecanoyl, n-C18:0) | cytosol | 2.7.8.5 | Bacillus_pumilus_TUAT1__.RAST.CDS.1659 | -
phosphatidylglycerol phosphate phosphatase (n-C18:0) | H2O + Phosphatidylglycerophosphate (dioctadecanoyl, n-C18:0) -> Phosphatidylglycerol (dioctadecanoyl, n-C18:0) + phosphate | cytosol | 3.1.3.27 | - | -
stearoyl-cardiolipin synthase | 2 Phosphatidylglycerol (dioctadecanoyl, n-C18:0) <-> cardiolipin (tetraoctadecanoyl, n-C18:0) + Glycerol | cytosol | 2.7.8.- | Bacillus_pumilus_TUAT1__.RAST.CDS.3512 or Bacillus_pumilus_TUAT1__.RAST.CDS.1835 or Bacillus_pumilus_TUAT1__.RAST.CDS.1124 or Bacillus_pumilus_TUAT1__.RAST.CDS.3518 | -
myristoyl-cardiolipin synthase | 2 Phosphatidylglycerol (ditetradecanoyl, n-C14:0) <-> cardiolipin (tetratetradecanoyl, n-C14:0) + Glycerol | cytosol | 2.7.8.- | Bacillus_pumilus_TUAT1__.RAST.CDS.1124 or Bacillus_pumilus_TUAT1__.RAST.CDS.3512 or Bacillus_pumilus_TUAT1__.RAST.CDS.1835 or Bacillus_pumilus_TUAT1__.RAST.CDS.3518 | -
palmitoyl-cardiolipin synthase | 2 Phosphatidylglycerol (dihexadecanoyl, n-C16:0) <-> cardiolipin (tetrahexadecanoyl, n-C16:0) + Glycerol | cytosol | 2.7.8.- | Bacillus_pumilus_TUAT1__.RAST.CDS.3518 or Bacillus_pumilus_TUAT1__.RAST.CDS.1835 or Bacillus_pumilus_TUAT1__.RAST.CDS.3512 or Bacillus_pumilus_TUAT1__.RAST.CDS.1124 | -
anteisopentadecanoyl-cardiolipin synthase | 2 Phosphatidylglycerol (12-methyl-tetradecanoyl, anteiso-C15) <-> cardiolipin (12-methyl-tetradecanoyl, anteiso-C15) + Glycerol | cytosol | 2.7.8.- | Bacillus_pumilus_TUAT1__.RAST.CDS.3512 or Bacillus_pumilus_TUAT1__.RAST.CDS.1835 or Bacillus_pumilus_TUAT1__.RAST.CDS.1124 or Bacillus_pumilus_TUAT1__.RAST.CDS.3518 | -
anteisoheptadecanoyl-cardiolipin synthase | 2 Phosphatidylglycerol (14-methyl-hexadecanoyl, anteiso-C17) <-> cardiolipin (14-methyl-hexadecanoyl, anteiso-C17) + Glycerol | cytosol | 2.7.8.- | Bacillus_pumilus_TUAT1__.RAST.CDS.3518 or Bacillus_pumilus_TUAT1__.RAST.CDS.1124 or Bacillus_pumilus_TUAT1__.RAST.CDS.1835 or Bacillus_pumilus_TUAT1__.RAST.CDS.3512 | -
isotetradecanoyl-cardiolipin synthase | 2 Phosphatidylglycerol (12-methyltridecanoyl, iso-C14) <-> cardiolipin (12-methyl-tridecanoyl, iso-C14) + Glycerol | cytosol | 2.7.8.- | Bacillus_pumilus_TUAT1__.RAST.CDS.3512 or Bacillus_pumilus_TUAT1__.RAST.CDS.1835 or Bacillus_pumilus_TUAT1__.RAST.CDS.1124 or Bacillus_pumilus_TUAT1__.RAST.CDS.3518 | -
isopentadecanoyl-cardiolipin synthase | 2 Phosphatidylglycerol (13-methyltetradecanoyl, iso-C15) <-> cardiolipin (13-methyl-tetradecanoyl, iso-C15) + Glycerol | cytosol | 2.7.8.- | Bacillus_pumilus_TUAT1__.RAST.CDS.1835 or Bacillus_pumilus_TUAT1__.RAST.CDS.3512 or Bacillus_pumilus_TUAT1__.RAST.CDS.1124 or Bacillus_pumilus_TUAT1__.RAST.CDS.3518 | -
isohexadecanoyl-cardiolipin synthase | 2 Phosphatidylglycerol (14-methylpentadecanoyl, iso-C16) <-> cardiolipin (14-methyl-pentadecanoyl, iso-C16) + Glycerol | cytosol | 2.7.8.- | Bacillus_pumilus_TUAT1__.RAST.CDS.3518 or Bacillus_pumilus_TUAT1__.RAST.CDS.1124 or Bacillus_pumilus_TUAT1__.RAST.CDS.1835 or Bacillus_pumilus_TUAT1__.RAST.CDS.3512 | -
isoheptadecanoyl-cardiolipin synthase | 2 Phosphatidylglycerol (15-methyl-hexadecanoyl, iso-C17) <-> cardiolipin (15-methyl-hexadecanoyl, iso-C17) + Glycerol | cytosol | 2.7.8.- | Bacillus_pumilus_TUAT1__.RAST.CDS.1124 or Bacillus_pumilus_TUAT1__.RAST.CDS.1835 or Bacillus_pumilus_TUAT1__.RAST.CDS.3512 or Bacillus_pumilus_TUAT1__.RAST.CDS.3518 | -
Glycerol dehydrogenase | Glycerol + NAD+ -> glycerone + H+ + NADH | cytosol | 1.1.1.6 | Bacillus_pumilus_TUAT1__.RAST.CDS.252 | -
Glycerol Kinase | ATP + Glycerol -> ADP + Glycerol 3-phosphate + H+ | cytosol | 2.7.1.30 | Bacillus_pumilus_TUAT1__.RAST.CDS.920 | -
glycerol-3-phosphate acyltransferase (C12:0) | Dodecanoyl-ACP (n-C12:0ACP) + Glycerol 3-phosphate -> 1-acyl-sn-glycerol 3-phosphate(2-) + acyl carrier protein | cytosol | 2.3.1.15 | Bacillus_pumilus_TUAT1__.RAST.CDS.1776 and Bacillus_pumilus_TUAT1__.RAST.CDS.1550 | -
1-tetradecanoyl-sn-glycerol 3-phosphate O-acyltransferase (n-C12:0) | 1-acyl-sn-glycerol 3-phosphate(2-) + Dodecanoyl-ACP (n-C12:0ACP) -> acyl carrier protein + 1,2-didodecanoyl-sn-glycerol 3-phosphate | cytosol | 2.3.1.51 | Bacillus_pumilus_TUAT1__.RAST.CDS.937 | -
CDP-diacylglycerol synthetase (n-C12:0) | CTP + H+ + 1,2-didodecanoyl-sn-glycerol 3-phosphate -> CDP-1,2-didodecanoylglycerol + Diphosphate | cytosol | 2.7.7.41 | Bacillus_pumilus_TUAT1__.RAST.CDS.1615 | -
Phosphatidylglycerol synthase (n-C12:0) | CDP-1,2-didodecanoylglycerol + Glycerol 3-phosphate -> CMP + H+ + Phosphatidylglycerophosphate (didodecanoyl, n-C12:0) | cytosol | 2.7.8.5 | Bacillus_pumilus_TUAT1__.RAST.CDS.1659 | -
Lysophospholipase L1 (2-acylglycerophosphotidate, n-C12:0) | 1-acyl-sn-glycerol 3-phosphate(2-) + H2O -> laurate + Glycerol 3-phosphate + H+ | cytosol | 3.1.1.5 | Bacillus_pumilus_TUAT1__.RAST.CDS.2840 | -
glycerol-3-phosphate acyltransferase (C14:0) | Glycerol 3-phosphate + Myristoyl-ACP (n-C14:0ACP) -> 1-tetradecanoyl-sn-glycerol 3-phosphate + acyl carrier protein | cytosol | 2.3.1.15 | Bacillus_pumilus_TUAT1__.RAST.CDS.1776 and Bacillus_pumilus_TUAT1__.RAST.CDS.1550 | -
1-tetradecanoyl-sn-glycerol 3-phosphate O-acyltransferase (n-C14:0) | 1-tetradecanoyl-sn-glycerol 3-phosphate + Myristoyl-ACP (n-C14:0ACP) -> acyl carrier protein + 1,2-ditetradecanoyl-sn-glycerol 3-phosphate | cytosol | 2.3.1.51 | Bacillus_pumilus_TUAT1__.RAST.CDS.937 | -
Lysophospholipase L1 (2-acylglycerophosphotidate, n-C14:0) | 1-tetradecanoyl-sn-glycerol 3-phosphate + H2O -> Glycerol 3-phosphate + H+ + tetradecanoate (n-C14:0) | cytosol | 3.1.1.5 | Bacillus_pumilus_TUAT1__.RAST.CDS.2840 | -
glycerol-3-phosphate acyltransferase (C14:1) | Glycerol 3-phosphate + cis-tetradec-7-enoyl-[acyl-carrier protein] (n-C14:1) -> 1-tetradec-7-enoyl-sn-glycerol 3-phosphate + acyl carrier protein | cytosol | 2.3.1.15 | Bacillus_pumilus_TUAT1__.RAST.CDS.1776 and Bacillus_pumilus_TUAT1__.RAST.CDS.1550 | -
1-tetradec-7-enoyl-sn-glycerol 3-phosphate O-acyltransferase (n-C14:1) | 1-tetradec-7-enoyl-sn-glycerol 3-phosphate + cis-tetradec-7-enoyl-[acyl-carrier protein] (n-C14:1) -> acyl carrier protein + 1,2-ditetradec-7-enoyl-sn-glycerol 3-phosphate | cytosol | 2.3.1.51 | Bacillus_pumilus_TUAT1__.RAST.CDS.937 | -
CDP-diacylglycerol synthetase (n-C14:1) | CTP + H+ + 1,2-ditetradec-7-enoyl-sn-glycerol 3-phosphate -> CDP-1,2-ditetradec-7-enoylglycerol + Diphosphate | cytosol | 2.7.7.41 | Bacillus_pumilus_TUAT1__.RAST.CDS.1615 | -
Phosphatidylglycerol synthase (n-C14:1) | CDP-1,2-ditetradec-7-enoylglycerol + Glycerol 3-phosphate -> CMP + H+ + Phosphatidylglycerophosphate (ditetradec-7-enoyl, n-C14:1) | cytosol | 2.7.8.5 | Bacillus_pumilus_TUAT1__.RAST.CDS.1659 | -
Lysophospholipase L1 (2-acylglycerophosphotidate, n-C14:1) | 1-tetradec-7-enoyl-sn-glycerol 3-phosphate + H2O -> Glycerol 3-phosphate + H+ + tetradecenoate (n-C14:1) | cytosol | 3.1.1.5 | Bacillus_pumilus_TUAT1__.RAST.CDS.2840 | -
glycerol-3-phosphate acyltransferase (C16:0) | Glycerol 3-phosphate + Palmitoyl-ACP (n-C16:0ACP) -> 1-hexadecanoyl-sn-glycerol 3-phosphate + acyl carrier protein | cytosol | 2.3.1.15 | Bacillus_pumilus_TUAT1__.RAST.CDS.1550 and Bacillus_pumilus_TUAT1__.RAST.CDS.1776 | -
palmitoyl-1-acylglycerol-3-phosphate O-acyltransferase | 1-hexadecanoyl-sn-glycerol 3-phosphate + Palmitoyl-CoA (n-C16:0CoA) -> CoA + 1,2-dihexadecanoyl-sn-glycerol 3-phosphate | cytosol | 2.3.1.51 | Bacillus_pumilus_TUAT1__.RAST.CDS.937 | -
CDP-diacylglycerol synthetase (n-C16:0) | CTP + H+ + 1,2-dihexadecanoyl-sn-glycerol 3-phosphate -> CDP-1,2-dihexadecanoylglycerol + Diphosphate | cytosol | 2.7.7.41 | Bacillus_pumilus_TUAT1__.RAST.CDS.1615 | -
Phosphatidylglycerol synthase (n-C16:0) | CDP-1,2-dihexadecanoylglycerol + Glycerol 3-phosphate -> CMP + H+ + Phosphatidylglycerophosphate (dihexadecanoyl, n-C16:0) | cytosol | 2.7.8.5 | Bacillus_pumilus_TUAT1__.RAST.CDS.1659 | -
1-hexadecanoyl-sn-glycerol 3-phosphate O-acyltransferase (n-C16:0) | 1-hexadecanoyl-sn-glycerol 3-phosphate + Palmitoyl-ACP (n-C16:0ACP) -> acyl carrier protein + 1,2-dihexadecanoyl-sn-glycerol 3-phosphate | cytosol | 2.3.1.51 | Bacillus_pumilus_TUAT1__.RAST.CDS.937 | -
Lysophospholipase L1 (2-acylglycerophosphotidate, n-C16:0) | 1-hexadecanoyl-sn-glycerol 3-phosphate + H2O -> Glycerol 3-phosphate + H+ + Hexadecanoate (n-C16:0) | cytosol | 3.1.1.5 | Bacillus_pumilus_TUAT1__.RAST.CDS.2840 | -
glycerol-3-phosphate acyltransferase (C16:1) | Glycerol 3-phosphate + cis-hexadec-9-enoyl-[acyl-carrier protein] (n-C16:1) -> 1-hexadec-9-enoyl-sn-glycerol 3-phosphate + acyl carrier protein | cytosol | 2.3.1.15 | Bacillus_pumilus_TUAT1__.RAST.CDS.1550 and Bacillus_pumilus_TUAT1__.RAST.CDS.1776 | -
1-hexadec-7-enoyl-sn-glycerol 3-phosphate O-acyltransferase (n-C16:1) | 1-hexadec-9-enoyl-sn-glycerol 3-phosphate + cis-hexadec-9-enoyl-[acyl-carrier protein] (n-C16:1) -> acyl carrier protein + 1,2-dihexadec-9-enoyl-sn-glycerol 3-phosphate | cytosol | 2.3.1.51 | Bacillus_pumilus_TUAT1__.RAST.CDS.937 | -
CDP-diacylglycerol synthetase (n-C16:1) | CTP + H+ + 1,2-dihexadec-9-enoyl-sn-glycerol 3-phosphate -> CDP-1,2-dihexadec-9-enoylglycerol + Diphosphate | cytosol | 2.7.7.41 | Bacillus_pumilus_TUAT1__.RAST.CDS.1615 | -
Phosphatidylglycerol synthase (n-C16:1) | CDP-1,2-dihexadec-9-enoylglycerol + Glycerol 3-phosphate -> CMP + H+ + Phosphatidylglycerophosphate (dihexadec-9-enoyl, n-C16:1) | cytosol | 2.7.8.5 | Bacillus_pumilus_TUAT1__.RAST.CDS.1659 | -
Lysophospholipase L1 (2-acylglycerophosphotidate, n-C16:1) | 1-hexadec-9-enoyl-sn-glycerol 3-phosphate + H2O -> Glycerol 3-phosphate + H+ + Hexadecenoate (n-C16:1) | cytosol | 3.1.1.5 | Bacillus_pumilus_TUAT1__.RAST.CDS.2840 | -
glycerol-3-phosphate acyltransferase (C18:0) | Glycerol 3-phosphate + Octadecanoyl-ACP (n-C18:0ACP) -> 1-octadecanoyl-sn-glycerol 3-phosphate + acyl carrier protein | cytosol | 2.3.1.15 | Bacillus_pumilus_TUAT1__.RAST.CDS.1776 and Bacillus_pumilus_TUAT1__.RAST.CDS.1550 | -
1-octadecanoyl-sn-glycerol 3-phosphate O-acyltransferase (n-C18:0) | 1-octadecanoyl-sn-glycerol 3-phosphate + Octadecanoyl-ACP (n-C18:0ACP) -> acyl carrier protein + 1,2-dioctadecanoyl-sn-glycerol 3-phosphate | cytosol | 2.3.1.51 | Bacillus_pumilus_TUAT1__.RAST.CDS.937 | -
Lysophospholipase L1 (2-acylglycerophosphotidate, n-C18:0) | 1-octadecanoyl-sn-glycerol 3-phosphate + H2O -> Glycerol 3-phosphate + H+ + octadecanoate (n-C18:0) | cytosol | 3.1.1.5 | Bacillus_pumilus_TUAT1__.RAST.CDS.2840 | -
glycerol-3-phosphate acyltransferase (C18:1) | Glycerol 3-phosphate + cis-octadec-11-enoyl-[acyl-carrier protein] (n-C18:1) -> 1-octadec-11-enoyl-sn-glycerol 3-phosphate + acyl carrier protein | cytosol | 2.3.1.15 | Bacillus_pumilus_TUAT1__.RAST.CDS.1550 and Bacillus_pumilus_TUAT1__.RAST.CDS.1776 | -
1-octadec-7-enoyl-sn-glycerol 3-phosphate O-acyltransferase (n-C18:1) | 1-octadec-11-enoyl-sn-glycerol 3-phosphate + cis-octadec-11-enoyl-[acyl-carrier protein] (n-C18:1) -> acyl carrier protein + 1,2-dioctadec-11-enoyl-sn-glycerol 3-phosphate | cytosol | 2.3.1.51 | Bacillus_pumilus_TUAT1__.RAST.CDS.937 | -
CDP-diacylglycerol synthetase (n-C18:1) | CTP + H+ + 1,2-dioctadec-11-enoyl-sn-glycerol 3-phosphate -> CDP-1,2-dioctadec-11-enoylglycerol + Diphosphate | cytosol | 2.7.7.41 | Bacillus_pumilus_TUAT1__.RAST.CDS.1615 | -
Phosphatidylglycerol synthase (n-C18:1) | CDP-1,2-dioctadec-11-enoylglycerol + Glycerol 3-phosphate -> CMP + H+ + Phosphatidylglycerophosphate (dioctadec-11-enoyl, n-C18:1) | cytosol | 2.7.8.5 | Bacillus_pumilus_TUAT1__.RAST.CDS.1659 | -
Lysophospholipase L1 (2-acylglycerophosphotidate, n-C18:1) | 1-octadec-11-enoyl-sn-glycerol 3-phosphate + H2O -> Glycerol 3-phosphate + H+ + octadecenoate (n-C18:1) | cytosol | 3.1.1.5 | Bacillus_pumilus_TUAT1__.RAST.CDS.2840 | -
anteisopentadecanoyl-glycerol-3-phosphate O-acyltransferase | fa4coa,Anteiso-C15:0 CoA Anteisopentadecanoyl-CoA + Glycerol 3-phosphate + H+ -> 1-anteisopentadecanoyl-sn-glycerol 3-phosphate (12-methyl-tetradecanoyl, anteiso-C15) + CoA | cytosol | 2.3.1.15 | Bacillus_pumilus_TUAT1__.RAST.CDS.1776 and Bacillus_pumilus_TUAT1__.RAST.CDS.1550 | -
anteisopentadecanoyl-1-acylglycerol-3-phosphate O-acyltransferase | 1-anteisopentadecanoyl-sn-glycerol 3-phosphate (12-methyl-tetradecanoyl, anteiso-C15) + fa4coa,Anteiso-C15:0 CoA Anteisopentadecanoyl-CoA -> CoA + H+ + 1,2-dianteisopentadecanoyl-sn-glycerol 3-phosphate (12-methyl-tetradecanoyl, anteiso-C15) | cytosol | 2.3.1.51 | Bacillus_pumilus_TUAT1__.RAST.CDS.937 | -
anteisopentadecanoyl-phosphatidate cytidylyltransferase | CTP + H+ + 1,2-dianteisopentadecanoyl-sn-glycerol 3-phosphate (12-methyl-tetradecanoyl, anteiso-C15) -> CDP-1,2-dianteisopentadecanoylglycerol (12-methyl-tetradecanoyl, anteiso-C15) + Diphosphate | cytosol | 2.7.7.41 | Bacillus_pumilus_TUAT1__.RAST.CDS.1615 | -
anteisopentadecanoyl-CDPdiacylglycerolsn-glycerol-3-phosphate 3-phosphatidyltransferase | CDP-1,2-dianteisopentadecanoylglycerol (12-methyl-tetradecanoyl, anteiso-C15) + Glycerol 3-phosphate -> CMP + H+ + Phosphatidylglycerophosphate (12-methyl-tetradecanoyl, anteiso-C15) | cytosol | 2.7.8.5 | Bacillus_pumilus_TUAT1__.RAST.CDS.1659 | -
anteisoheptadecanoyl-glycerol-3-phosphate O-acyltransferase | fa12coa,Anteiso-C17:0 CoA Anteisoheptadecanoyl-CoA + Glycerol 3-phosphate -> 1-anteisoheptadecanoyl-sn-glycerol 3-phosphate (14-methyl-hexadecanoyl, anteiso-C17) + CoA | cytosol | 2.3.1.15 | Bacillus_pumilus_TUAT1__.RAST.CDS.1776 and Bacillus_pumilus_TUAT1__.RAST.CDS.1550 | -
anteisoheptadecanoyl-1-acylglycerol-3-phosphate O-acyltransferase | 1-anteisoheptadecanoyl-sn-glycerol 3-phosphate (14-methyl-hexadecanoyl, anteiso-C17) + fa12coa,Anteiso-C17:0 CoA Anteisoheptadecanoyl-CoA -> CoA + 1,2-dianteisoheptadecanoyl-sn-glycerol 3-phosphate (14-methyl-hexadecanoyl, anteiso-C17) | cytosol | 2.3.1.51 | Bacillus_pumilus_TUAT1__.RAST.CDS.937 | -
anteisoheptadecanoyl-phosphatidate cytidylyltransferase | CTP + H+ + 1,2-dianteisoheptadecanoyl-sn-glycerol 3-phosphate (14-methyl-hexadecanoyl, anteiso-C17) -> CDP-1,2-dianteisoheptadecanoylglycerol (14-methyl-hexadecanoyl, anteiso-C17) + Diphosphate | cytosol | 2.7.7.41 | Bacillus_pumilus_TUAT1__.RAST.CDS.1615 | -
anteisoheptadecanoyl-CDPdiacylglycerolsn-glycerol-3-phosphate 3-phosphatidyltransferase | CDP-1,2-dianteisoheptadecanoylglycerol (14-methyl-hexadecanoyl, anteiso-C17) + Glycerol 3-phosphate -> CMP + H+ + Phosphatidylglycerophosphate (14-methyl-hexadecanoyl, anteiso-C17) | cytosol | 2.7.8.5 | Bacillus_pumilus_TUAT1__.RAST.CDS.1659 | -
anteisoheptadecanoyl-Phosphatidylglycerophosphate phosphohydrolase | H2O + Phosphatidylglycerophosphate (14-methyl-hexadecanoyl, anteiso-C17) -> Phosphatidylglycerol (14-methyl-hexadecanoyl, anteiso-C17) + phosphate | cytosol | 3.1.3.27 | - | -
anteisoheptadecanoyl-CDPdiacylglycerol-serine O-phosphatidyltransferase | CDP-1,2-dianteisoheptadecanoylglycerol (14-methyl-hexadecanoyl, anteiso-C17) + L-serine -> CMP + H+ + Phosphatidylserine (14-methyl-hexadecanoyl, anteiso-C17) | cytosol | 2.7.8.8 | - | -
anteisoheptadecanoyl-phosphatidylserine decarboxylase | H+ + Phosphatidylserine (14-methyl-hexadecanoyl, anteiso-C17) -> CO2 + Phosphatidylethanolamine (14-methyl-hexadecanoyl, anteiso-C17) | cytosol | 4.1.1.65 | - | -
isotetradecanoyl-glycerol-3-phosphate O-acyltransferase | Glycerol 3-phosphate + H+ + fa1coa,Iso-C14:0 CoA Isotetradecanoyl-CoA -> 1-isotetradecanoyl-sn-glycerol 3-phosphate (12-methyl-tridecanoyl, iso-C14) + CoA | cytosol | 2.3.1.15 | Bacillus_pumilus_TUAT1__.RAST.CDS.1776 and Bacillus_pumilus_TUAT1__.RAST.CDS.1550 | -
isotetradecanoyl-1-acylglycerol-3-phosphate O-acyltransferase | 1-isotetradecanoyl-sn-glycerol 3-phosphate (12-methyl-tridecanoyl, iso-C14) + fa1coa,Iso-C14:0 CoA Isotetradecanoyl-CoA -> CoA + H+ + 1,2-diisotetradecanoyl-sn-glycerol 3-phosphate (12-methyl-tridecanoyl, iso-C14) | cytosol | 2.3.1.51 | Bacillus_pumilus_TUAT1__.RAST.CDS.937 | -